Pyruvate metabolism in Lactobacillus taiwanensis
Subsystem of Lactobacillus taiwanensis strain 609h (Tjmoutinho/Lactobacillus), a genome-scale metabolic model of Lactobacillus taiwanensis. It holds 6 reactions and 8 genes.
The model file names no subsystems; reactions are grouped by the subsystem or pathway that their identifiers have in BiGG, VMH, KEGG or MetaCyc, so a group may be only a fragment of its pathway.

1. (R)-Lactate:ferricytochrome-c 2-oxidoreductase (rxn00146_c), EC 1.1.2.4
   2 Cytochrome c3+ + D-Lactate ⇌ Pyruvate + 2 H+ + 2 Cytochrome c2+  (cytosol)
   Genes: 508451_._6_._peg_._206

2. Pyruvate:oxygen 2-oxidoreductase (phosphorylating) (rxn00152_c), EC 1.2.3.3
   O2 + Phosphate + Pyruvate + H+ → CO2 + H2O2 + Acetylphosphate  (cytosol)
   Genes: 508451_._6_._peg_._1867

3. (R)-Lactate:NAD+ oxidoreductase (rxn00500_c), EC 1.1.1.28
   NAD + D-Lactate ⇌ NADH + Pyruvate + H+  (cytosol)
   Genes: 508451_._6_._peg_._206 or 508451_._6_._peg_._206

4. (S)-Lactate:ferricytochrome-c 2-oxidoreductase (rxn00145_c), EC 1.1.2.3
   2 Cytochrome c3+ + L-Lactate ⇌ Pyruvate + 2 H+ + 2 Cytochrome c2+  (cytosol)
   Genes: 508451_._6_._peg_._1092 or 508451_._6_._peg_._1829 or 508451_._6_._peg_._2085 or 508451_._6_._peg_._725

5. phosphate:oxaloacetate carboxy-lyase (adding phosphate;phosphoenolpyruvate-forming) (rxn00251_c), EC 4.1.1.31
   Phosphate + Oxaloacetate + H+ ⇌ H2O + CO2 + Phosphoenolpyruvate  (cytosol)
   Genes: 508451_._6_._peg_._1962

6. oxaloacetate carboxy-lyase (pyruvate-forming) (rxn00162_c), EC 1.1.1.38, 1.1.1.40, 4.1.1.112
   Oxaloacetate + H+ → CO2 + Pyruvate  (cytosol)
   Genes: 508451_._6_._peg_._779

Genes: 508451_._6_._peg_._1867, 508451_._6_._peg_._206, 508451_._6_._peg_._1962, 508451_._6_._peg_._779, 508451_._6_._peg_._1092, 508451_._6_._peg_._1829, 508451_._6_._peg_._2085, 508451_._6_._peg_._725